1496.6004.PATRIC.KEGGprot.bhi (csbl/cdifficile_diet_interactions): Glycolysis / Gluconeogenesis
Organism: an organism or community that the file does not name
28 reactions and 66 genes.
The model file names no subsystems; reactions are grouped by the subsystem or pathway that their identifiers have in BiGG, VMH, KEGG or MetaCyc, so a group may be only a fragment of its pathway.
Identifiers like salx:SALLE_v1c03860 are KEGG genes, often of other species, which seem to stand in for this genome's matching genes.

- Glucose-1-phosphate ⇌ D-glucose-6-phosphate in the cytosol. Phosphoglucomutase (EC 5.4.2.2, 5.4.2.5), encoded by salx:SALLE_v1c03860 or cdf:CD630_15770 or cdf:CD630_27800.
- D-glucose-6-phosphate ⇌ beta-D-Glucose 6-phosphate in the cytosol. Glucose-6-Phosphate Isomerase (EC 5.1.3.15, 5.3.1.9), encoded by cdf:CD630_32850.
- Salicin-6P + H2O ⇌ Saligenin + beta-D-Glucose 6-phosphate in the cytosol. Salicin 6-phosphate glucohydrolase (EC 3.2.1.86), encoded by cdf:CD630_03890 or cdf:CD630_28820 or cdf:CD630_31240 or cdf:CD630_30950 or cdf:CD630_31150 or cdf:CD630_08180 or pdc:CDIF630_03362 or cdf:CD630_31300.
- Arbutin-6P + H2O ⇌ Quinol + beta-D-Glucose 6-phosphate in the cytosol. Arbutin 6-phosphate glucohydrolase (EC 3.2.1.86), encoded by cdf:CD630_03890 or cdf:CD630_28820 or cdf:CD630_31240 or cdf:CD630_30950 or cdf:CD630_31150 or cdf:CD630_08180 or pdc:CDIF630_03362 or cdf:CD630_31300.
- ATP + beta-D-Glucose ⇌ ADP + H+ + beta-D-Glucose 6-phosphate in the cytosol. Glucokinase (EC 2.7.1.1, 2.7.1.2), encoded by plw:D5F53_09795 or cdf:CD630_24590 or pnr:AT302_01195 or bce:BC0441 or upv:EJN92_03410 or masw:AM586_23275 or aqt:FN924_15425 or mfla:GO485_10425 or vil:CFK37_10350 or myl:C3E77_01360.
- beta-D-Glucose 6-phosphate ⇌ D-fructose-6-phosphate in the cytosol. Glucose-6-Phosphate Isomerase (EC 5.3.1.9), encoded by cdf:CD630_32850.
- ALPHA-D-GLUCOSE + Protein N-pros-phosphohistidine ⇌ 6-O-phosphonato-alpha-D-glucopyranose + Protein histidine in the cytosol. Protein-N(pai)-phosphohistidine:sugar N(pai)-phosphotransferase (EC 2.7.1.69), encoded by cdf:CD630_30270 or vta:B1055 or pdc:CDIF630_03341 or cdc:CD196_2357 or cdf:CD630_13360 or cdf:CD630_30300 or cdf:CD630_26670 or cdf:CD630_31030 or cdf:CD630_25100.
- Salicin + Protein N-pros-phosphohistidine ⇌ Salicin-6P + Protein histidine in the cytosol. Protein-N(pai)-phosphohistidine:sugar N(pai)-phosphotransferase (EC 2.7.1.69), encoded by cdf:CD630_30270 or sod:Sant_P0089 or pdc:CDIF630_03341 or cdc:CD196_2357 or cdf:CD630_31030.
- Ursin + Protein N-pros-phosphohistidine ⇌ Arbutin-6P + Protein histidine in the cytosol. Protein-N(pai)-phosphohistidine:sugar N(pai)-phosphotransferase (EC 2.7.1.69), encoded by cdf:CD630_30270 or sod:Sant_P0089 or pdc:CDIF630_03341 or cdc:CD196_2357 or cdf:CD630_31030.
- ATP + ALPHA-D-GLUCOSE ⇌ ADP + H+ + 6-O-phosphonato-alpha-D-glucopyranose in the cytosol. ATP:alpha-D-glucose 6-phosphotransferase (EC 2.7.1.1, 2.7.1.2), encoded by plw:D5F53_09795 or cdf:CD630_24590 or pnr:AT302_01195 or bce:BC0441 or upv:EJN92_03410 or masw:AM586_23275 or aqt:FN924_15425 or mfla:GO485_10425 or vil:CFK37_10350 or myl:C3E77_01360.
- 6-O-phosphonato-alpha-D-glucopyranose ⇌ 6-O-phosphonato-beta-D-fructofuranose in the cytosol. RXN-6182 (EC 5.3.1.9), encoded by cdf:CD630_32850.
- 6-O-phosphonato-beta-D-fructofuranose + ATP ⇌ 1,6-di-O-phosphonato-beta-D-fructofuranose + ADP + H+ in the cytosol. 6-phosphofructokinase (EC 2.7.1.11), encoded by cdf:CD630_33950 or pdc:CDIF630_03359 or cdf:CD630_31100.
- H2O + 1,6-di-O-phosphonato-beta-D-fructofuranose ⇌ Phosphate + 6-O-phosphonato-beta-D-fructofuranose in the cytosol. D-fructose 1,6-diphosphatase (EC 3.1.3.11), encoded by cdf:CD630_11910.
- 1,6-di-O-phosphonato-beta-D-fructofuranose ⇌ Glycerone-phosphate + Glyceraldehyde3-phosphate in the cytosol. 1,6-Diphosphofructose aldolase (EC 4.1.2.13), encoded by cdc:CD196_2932 or cdc:CD196_0388.
- Glyceraldehyde3-phosphate ⇌ Glycerone-phosphate in the cytosol. Triosephosphate Isomerase (EC 5.3.1.1), encoded by cdf:CD630_31720.
- H2O + NADP + Glyceraldehyde3-phosphate ⇌ NADPH + 2 H+ + 3-Phosphoglycerate in the cytosol. D-glyceraldehyde 3-phosphate:NADP+ oxidoreductase (EC 1.2.1.9), encoded by cdf:CD630_05800.
- 3-Phosphoglycerate + ATP ⇌ 1,3-Bisphospho-D-glycerate + ADP in the cytosol. 3-PGK (EC 2.7.2.3), encoded by cdf:CD630_31730 or dsd:GD606_04755.
- NAD + Phosphate + Glyceraldehyde3-phosphate ⇌ NADH + H+ + 1,3-Bisphospho-D-glycerate in the cytosol. 3-phosphoglyceraldehyde dehydrogenase (EC 1.2.1.12, 1.2.1.59), encoded by cdf:CD630_31740 or pdc:CDIF630_01964.
- Ethanol + NAD ⇌ NADH + H+ + Acetaldehyde in the cytosol. ALCOHOL-DEHYDROG-RXN (EC 1.1.1.1, 1.1.1.71), encoded by toc:Toce_0214 or pdc:CDIF630_03291 or cdf:CD630_29660 or pdc:CDIF630_03250 or cdf:CD630_03340 or phy:AJ81_06075.
- H2O + NAD + Acetaldehyde ⇌ NADH + Acetate + 2 H+ in the cytosol. Aldehyde Dehydrogenase, Putative (Aldh) (EC 1.2.1.3, 1.2.1.5), encoded by cdf:CD630_22060.
- ATP + CoA + Acetate ⇌ ADP + Phosphate + Acetyl-CoA in the cytosol. Acetate--Coa Ligase (Adp-Forming) (EC 6.2.1.13), encoded by tgg:A3K92_07265.
- CoA + Pyruvate + 2 Oxidizedferredoxin ⇌ CO2 + Acetyl-CoA + H+ + 2 Reducedferredoxin in the cytosol. pyruvate synthase (EC 1.2.7.-, 1.2.7.1), encoded by pdc:CDIF630_02431 or pdc:CDIF630_02670 or pdc:CDIF630_02671 or pfu:PF1771 or cdf:CD630_26820 or cdf:CD630_01170 or cdf:CD630_01160 or cdf:CD630_21980.
- Dihydrolipoamide + Acetyl-CoA ⇌ CoA + S-Acetyldihydrolipoamide in the cytosol. DIHYDLIPACETRANS-RXN (EC 2.3.1.12), encoded by cdf:CD630_00380.
- Oxaloacetate + ITP → CO2 + Phosphoenolpyruvate + IDP in the cytosol. Itp:Oxaloacetate Carboxy-Lyase (Adding Itp; Phosphoenolpyruvate-Forming) (EC 4.1.1.32), encoded by tbm:BK010_04020.
- Oxaloacetate + GTP ⇌ CO2 + GDP + Phosphoenolpyruvate in the cytosol. Gtp:Oxaloacetate Carboxy-Lyase (Adding Gtp;Phosphoenolpyruvate-Forming) (EC 4.1.1.32), encoded by tbm:BK010_04020.
- 2-Phospho-D-glycerate ⇌ H2O + Phosphoenolpyruvate in the cytosol. 14-3-2-protein (EC 4.2.1.11), encoded by cdf:CD630_31700.
- D-Glucose ⇌ beta-D-Glucose in the cytosol. Aldose 1-epimerase (EC 5.1.3.3), encoded by synp:Syn7502_02178.
- Dihydrolipoamide-E + NAD ⇌ Enzyme N6-(lipoyl)lysine + NADH + H+ in the cytosol. Enzyme N6-(Dihydrolipoyl)Lysine:Nad+ Oxidoreductase; Dihydrolipoyl Dehydrogenase (EC 1.8.1.4), encoded by cdf:CD630_07230 or cdf:CD630_00390.